One subsystem of AGORA2 Staphylococcus aureus subsp aureus M809, a genome-scale metabolic model of Staphylococcus aureus subsp aureus M809, version 2.01: 179 reactions and 111 genes.

1. Demand for ATP, Cytosolic
   ATP + H2O → ADP + H+ + phosphate  (cytosol)
   MetaNetX MNXR892

2. DNA replication
   → DNA replication  (cytosol)
   Genes: SAZG_RS09415 and SAZG_RS10715 and SAZG_RS11845 and unknown gene and SAZG_RS11385 and SAZG_RS17030 and SAZG_RS10145 and SAZG_RS17025 and SAZG_RS10140 and SAZG_RS12350 and SAZG_RS11390 and SAZG_RS17045 and SAZG_RS06135 and SAZG_RS17050 and SAZG_RS11725 and (SAZG_RS14030 or SAZG_RS05750) and SAZG_RS09595 and unknown gene and SAZG_RS12260 and SAZG_RS09520 and SAZG_RS10855 and SAZG_RS10860 and SAZG_RS06105

3. Protein biosynthesis
   → Protein biosynthesis  (cytosol)
   Genes: unknown genes and SAZG_RS14670 and SAZG_RS14625 and SAZG_RS14760 and SAZG_RS14735 and SAZG_RS17020 and SAZG_RS10830 and SAZG_RS14600 and SAZG_RS09470 and SAZG_RS14705 and SAZG_RS14635 and SAZG_RS06455 and SAZG_RS14720 and SAZG_RS17095 and SAZG_RS12050 and SAZG_RS12130 and SAZG_RS12120 and SAZG_RS14725 and SAZG_RS14680 and SAZG_RS12255 and (SAZG_RS14695 or SAZG_RS10060) and SAZG_RS05755 and SAZG_RS06265 and SAZG_RS14710 and SAZG_RS14750 and SAZG_RS14740 and SAZG_RS14145 and SAZG_RS09550 and SAZG_RS09005 and SAZG_RS14595 and SAZG_RS14745 and SAZG_RS09325 and SAZG_RS09710 and SAZG_RS14685 and SAZG_RS17065 and SAZG_RS06790 and SAZG_RS12435 and SAZG_RS11990 and SAZG_RS06165 and SAZG_RS12630 and SAZG_RS08365 and SAZG_RS14675 and SAZG_RS11840 and SAZG_RS12235 and (SAZG_RS11670 or SAZG_RS18675 or SAZG_RS10055) and SAZG_RS11790 and SAZG_RS12170 and SAZG_RS12485 and SAZG_RS12240 and (SAZG_RS06305 or SAZG_RS0104150) and SAZG_RS06400 and SAZG_RS09625 and SAZG_RS14665 and SAZG_RS09055 and SAZG_RS14765 and SAZG_RS14755 and SAZG_RS14730 and SAZG_RS14645 and SAZG_RS06450 and unknown gene and SAZG_RS14700 and SAZG_RS10625 and SAZG_RS06410 and SAZG_RS09060 and SAZG_RS12045 and SAZG_RS09535 and SAZG_RS14715 and SAZG_RS06460 and SAZG_RS06485 and SAZG_RS05745 and SAZG_RS10835 and SAZG_RS09430 and SAZG_RS10840 and SAZG_RS14690 and SAZG_RS14640 and SAZG_RS06490

4. RNA transcription
   → RNA transcription  (cytosol)
   Genes: SAZG_RS11720 and SAZG_RS14630 and SAZG_RS09675 and unknown gene and SAZG_RS06475 and SAZG_RS17125 and SAZG_RS06470 and SAZG_RS17015 and SAZG_RS10640 and SAZG_RS09545 and unknown gene and SAZG_RS09515 and SAZG_RS17120

Boundary reactions, cytosol, leaves the system: 4-Hydroxy-benzyl alcohol; 5-deoxyribose; 5-Methylthio-D-ribose; S-Adenosyl-4-methylthio-2-oxobutanoate; Hydroquinone; Sodium; Biotin; 5-Deoxyadenosine; teichuronic acid (GlcA + GalNac, 45 repeating unit).

Boundary reactions, cytosol, both ways: 4,5-dihydroxy-2,3-pentanedione; Produced biomass; Peptidoglycan polymer (n-1 subunits); Sulfur.

Boundary reactions, extracellular space, both ways: 2-Oxobutanoate; 4-Amino-5-hydroxymethyl-2-methylpyrimidine; 5-Aminosalicylic Acid (Mesalamine); Acetate; N-Acetyl-5-Aminosalicylic Acid; Acetaldehyde; N-acetyl-D-glucosamine; N-Acetylisoniazid; N-acetylneuraminate; (R)-Acetoin; Adenine; Adenosine; Adenosylcobalamin; 2-Oxoglutarate; D-alanine; L-alanine; L-alanyl-L-aspartate; L-alanyl-L-glutamine; L-alanyl-L-glutamate; L-alanylglycine; L-alanyl-L-histidine; L-alanyl-L-leucine; L-alanyl-L-threonine; L-arabinose; Arbutin; L-arginine; Arsenobetaine; arsenite; arsenate; L-aspartate; Biotin; benzoate; Benzamide; calcium(2+); Cob(I)alamin; Cadmium; L-cysteinylglycine; Choline; Choline sulfate; Citrate; Chloride; Carbon dioxide; Co2+; L-Carnitine; crotonobetaine; Cu2+; L-cysteine; Cytidine; 2-deoxyadenosine; Deoxycytidine; Gemcitabine; 2,2-Difluorodeoxyuridine; Deoxyguanosine; Diacetyl; Deoxyinosine; 2-deoxy-D-ribose; Deoxyuridine; Ethanol; formaldehyde; Fe2+; Fe3+; Ferrichrome; Formate; D-Fructose; L-Fucose 1-phosphate; D-Glucose 6-phosphate; D-Galactose; galactitol; D-Glucosamine; gamma-butyrobetaine; D-glucose; D-gluconate; L-glutamine; L-glutamate; Glycine; Glycyl-L-asparagine; Glycyl-L-aspartate; glycine betaine; Glycerol; Glycerol 3-phosphate; Gly-Cys; Glycyl-L-glutamine; Glycyl-L-glutamate; Glycylleucine; Glycyl-L-methionine; Glycylphenylalanine; Glycylproline; Glycyl-L-tyrosine; proton; Water; Hydrogen sulfide; Hg2+; L-histidine; L-isoleucine; Inosine; Isoniazid; potassium; D-lactate; L-lactate; Lactose; L-leucine; L-lysine; L-malate; Maltose; Maltohexaose; maltotriose; D-Mannose; D-Mannose 6-phosphate; methanol; D-Methionine; L-methionine; L-methionyl-L-alanine; L-methionine-R-sulfoxide; L-Methionine Sulfoxide; magnesium; Mn2+; D-Mannitol; Menaquinone 7; Menaquinone 8; Nitrous oxide; Sodium; Nicotinate; Nicotinamide; Ammonium; nickel; Nitric oxide; Nitrite; Nitrate; O2; Ornithine; Lead; Protoheme; hydrogenphosphate; Pimelate; (R)-Pantothenate; Diphosphate; L-proline; Putrescine; R406; R788 (Fostamatinib); D-ribose; Riboflavin; Salicin; D-glucitol; D-serine; L-serine; Siroheme; sulfate; Spermidine; Succinate.

Boundary reactions, extracellular space, both ways: Sucrose; Thiamin; Thymidine; trimethylamine; Trimethylamine N-oxide; Trehalose; uracil; Urea; Uridine; L-valine; Xanthine; Zinc.

Genes: SAZG_RS09415, SAZG_RS10715, SAZG_RS11845, SAZG_RS11385, SAZG_RS17030, SAZG_RS10145, SAZG_RS17025, SAZG_RS10140, SAZG_RS12350, SAZG_RS11390, SAZG_RS17045, SAZG_RS06135, SAZG_RS17050, SAZG_RS11725, SAZG_RS14030, SAZG_RS05750, SAZG_RS09595, SAZG_RS12260, SAZG_RS09520, SAZG_RS10855, SAZG_RS10860, SAZG_RS06105, SAZG_RS14670, SAZG_RS14625, SAZG_RS14760, SAZG_RS14735, SAZG_RS17020, SAZG_RS10830, SAZG_RS14600, SAZG_RS09470, SAZG_RS14705, SAZG_RS14635, SAZG_RS06455, SAZG_RS14720, SAZG_RS17095, SAZG_RS12050, SAZG_RS12130, SAZG_RS12120, SAZG_RS14725, SAZG_RS14680, SAZG_RS12255, SAZG_RS14695, SAZG_RS10060, SAZG_RS05755, SAZG_RS06265, SAZG_RS14710, SAZG_RS14750, SAZG_RS14740, SAZG_RS14145, SAZG_RS09550, SAZG_RS09005, SAZG_RS14595, SAZG_RS14745, SAZG_RS09325, SAZG_RS09710, SAZG_RS14685, SAZG_RS17065, SAZG_RS06790, SAZG_RS12435, SAZG_RS11990, SAZG_RS06165, SAZG_RS12630, SAZG_RS08365, SAZG_RS14675, SAZG_RS11840, SAZG_RS12235, SAZG_RS11670, SAZG_RS18675, SAZG_RS10055, SAZG_RS11790, SAZG_RS12170, SAZG_RS12485, SAZG_RS12240, SAZG_RS06305, SAZG_RS0104150, SAZG_RS06400, SAZG_RS09625, SAZG_RS14665, SAZG_RS09055, SAZG_RS14765, SAZG_RS14755, SAZG_RS14730, SAZG_RS14645, SAZG_RS06450, SAZG_RS14700, SAZG_RS10625, SAZG_RS06410, SAZG_RS09060, SAZG_RS12045, SAZG_RS09535, SAZG_RS14715, SAZG_RS06460, SAZG_RS06485, SAZG_RS05745, SAZG_RS10835, SAZG_RS09430, SAZG_RS10840, SAZG_RS14690, SAZG_RS14640, SAZG_RS06490, SAZG_RS11720, SAZG_RS14630, SAZG_RS09675, SAZG_RS06475, SAZG_RS17125, SAZG_RS06470, SAZG_RS17015, SAZG_RS10640, SAZG_RS09545, SAZG_RS09515, SAZG_RS17120

Subsystem: Exchange/demand reaction